Streptococcus_criceti_MAG_01_testmultiplegenomes (TheMEMOLab/SalmonMicrobialGenomeAtlas_SMGA): Pyrimidine synthesis
Organism: Streptococcus criceti
21 reactions and 12 genes.

reaction | equation | compartment | EC | gene rule | PMID
CBPS: Carbamoyl-Phosphate Synthase (Glutamine-Hydrolysing) | 2 ATP + L-glutamine + H2O + Bicarbonate => 2 ADP + Carbamoyl phosphate + L-glutamate + 2 H+ + phosphate | cytosol | 6.3.5.5 | (Streptococcus_criceti_MAG_01__testmultiplegenomes.RAST.CDS.896 or Streptococcus_criceti_MAG_01__testmultiplegenomes.RAST.CDS.2068) and (Streptococcus_criceti_MAG_01__testmultiplegenomes.RAST.CDS.29 or Streptococcus_criceti_MAG_01__testmultiplegenomes.RAST.CDS.1886) | -
ASPCT: aspartate carbamoyltransferase | L-aspartate + Carbamoyl phosphate => N-Carbamoyl-L-aspartate + H+ + phosphate | cytosol | 2.1.3.2 | Streptococcus_criceti_MAG_01__testmultiplegenomes.RAST.CDS.2067 | -
DHORTS: Dihydroorotase | (S)-dihydroorotate + H2O <=> N-Carbamoyl-L-aspartate + H+ | cytosol | 3.5.2.3 | Streptococcus_criceti_MAG_01__testmultiplegenomes.RAST.CDS.284 | -
CTPS2: CTP Synthase (Glutamine) | ATP + L-glutamine + H2O + UTP => ADP + CTP + L-glutamate + 2 H+ + phosphate | cytosol | 6.3.4.2 | Streptococcus_criceti_MAG_01__testmultiplegenomes.RAST.CDS.2348 | -
DHORD6: dihydoorotic acid dehydrogenase NAD | (S)-dihydroorotate + NAD+ <=> H+ + NADH + Orotate | cytosol | - | Streptococcus_criceti_MAG_01__testmultiplegenomes.RAST.CDS.275 or Streptococcus_criceti_MAG_01__testmultiplegenomes.RAST.CDS.276 | -
OROTPT: Orotidine-5-phosphate pyrophosphate phosphoribosyltransferase | Orotate + 5-Phospho-alpha-D-ribose 1-diphosphate => Orotidine 5-phosphate + Diphosphate | cytosol | - | Streptococcus_criceti_MAG_01__testmultiplegenomes.RAST.CDS.280 | -
OMPDC: Orotidine-5-Phosphate Decarboxylase | H+ + Orotidine 5-phosphate => CO2 + UMP | cytosol | 4.1.1.23 | Streptococcus_criceti_MAG_01__testmultiplegenomes.RAST.CDS.279 | -
URIK1: Uridine Kinase (ATP:Uridine) | ATP + Uridine => ADP + H+ + UMP | cytosol | 2.7.1.213, 2.7.1.48 | Streptococcus_criceti_MAG_01__testmultiplegenomes.RAST.CDS.784 | -
URIK10: cytidine kinase (dCTP:Cytidine) | Cytidine + dCTP => CMP + dCDP + H+ | cytosol | - | Streptococcus_criceti_MAG_01__testmultiplegenomes.RAST.CDS.784 | -
URIK11: cytidine kinase (dUTP:Cytidine) | Cytidine + dUTP => CMP + dUDP + H+ | cytosol | - | Streptococcus_criceti_MAG_01__testmultiplegenomes.RAST.CDS.784 | -
URIK12: cytidine kinase (dATP:Cytidine) | Cytidine + dATP => CMP + dADP + H+ | cytosol | - | Streptococcus_criceti_MAG_01__testmultiplegenomes.RAST.CDS.784 | -
URIK13: cytidine kinase (dGTP:Cytidine) | Cytidine + dGTP => CMP + dGDP + H+ | cytosol | - | Streptococcus_criceti_MAG_01__testmultiplegenomes.RAST.CDS.784 | -
URIK14: cytidine kinase (dTTP:Cytidine) | Cytidine + dTTP => CMP + dTDP + H+ | cytosol | - | Streptococcus_criceti_MAG_01__testmultiplegenomes.RAST.CDS.784 | -
URIK2: uridine kinase (GTP:Uridine) | GTP + Uridine => GDP + H+ + UMP | cytosol | 2.7.1.48 | Streptococcus_criceti_MAG_01__testmultiplegenomes.RAST.CDS.784 | -
URIK3: uridine kinase (ITP:Uridine) | ITP(3-) + Uridine => H+ + IDP(3-) + UMP | cytosol | 2.7.1.48 | Streptococcus_criceti_MAG_01__testmultiplegenomes.RAST.CDS.784 | -
URIK4: uridine kinase (UTP:Uridine) | Uridine + UTP => H+ + UDP + UMP | cytosol | - | Streptococcus_criceti_MAG_01__testmultiplegenomes.RAST.CDS.784 | -
URIK5: uridine kinase (dCTP:Uridine) | dCTP + Uridine => dCDP + H+ + UMP | cytosol | - | Streptococcus_criceti_MAG_01__testmultiplegenomes.RAST.CDS.784 | -
URIK6: uridine kinase (dUTP:Uridine) | dUTP + Uridine => dUDP + H+ + UMP | cytosol | - | Streptococcus_criceti_MAG_01__testmultiplegenomes.RAST.CDS.784 | -
URIK7: uridine kinase (dATP:Uridine) | dATP + Uridine => dADP + H+ + UMP | cytosol | - | Streptococcus_criceti_MAG_01__testmultiplegenomes.RAST.CDS.784 | -
URIK8: uridine kinase (dGTP:Uridine) | dGTP + Uridine => dGDP + H+ + UMP | cytosol | - | Streptococcus_criceti_MAG_01__testmultiplegenomes.RAST.CDS.784 | -
URIK9: uridine kinase (dTTP:Uridine) | dTTP + Uridine => dTDP + H+ + UMP | cytosol | - | Streptococcus_criceti_MAG_01__testmultiplegenomes.RAST.CDS.784 | -

Genes: Streptococcus_criceti_MAG_01__testmultiplegenomes.RAST.CDS.2067, Streptococcus_criceti_MAG_01__testmultiplegenomes.RAST.CDS.896, Streptococcus_criceti_MAG_01__testmultiplegenomes.RAST.CDS.2068, Streptococcus_criceti_MAG_01__testmultiplegenomes.RAST.CDS.29, Streptococcus_criceti_MAG_01__testmultiplegenomes.RAST.CDS.1886, Streptococcus_criceti_MAG_01__testmultiplegenomes.RAST.CDS.2348, Streptococcus_criceti_MAG_01__testmultiplegenomes.RAST.CDS.275, Streptococcus_criceti_MAG_01__testmultiplegenomes.RAST.CDS.276, Streptococcus_criceti_MAG_01__testmultiplegenomes.RAST.CDS.284, Streptococcus_criceti_MAG_01__testmultiplegenomes.RAST.CDS.279, Streptococcus_criceti_MAG_01__testmultiplegenomes.RAST.CDS.280, Streptococcus_criceti_MAG_01__testmultiplegenomes.RAST.CDS.784